A KEGG organism pathway
Organism: Edwardsiella piscicida C07-087 (Prokaryotes > Bacteria > Enterobacteria > Edwardsiella)
Genes are placed on KEGG's reference pathway by orthology. The organism may not use every step.

## Reactions
- sn-Glycerol 3-phosphate <=> Glycerone phosphate. sn-Glycerol 3-phosphate + NAD+ <=> Glycerone phosphate + NADH + H+ (R00842, EC 1.1.1.94). Catalysed by glycerol-3-phosphate dehydrogenase (NAD(P)+): gpsA (ETAC_16610).
- sn-Glycerol 3-phosphate <=> Glycerone phosphate. sn-Glycerol 3-phosphate + NADP+ <=> Glycerone phosphate + NADPH + H+ (R00844, EC 1.1.1.94). Catalysed by glycerol-3-phosphate dehydrogenase (NAD(P)+): gpsA.
- sn-Glycerol 3-phosphate <=> Glycerone phosphate. sn-Glycerol 3-phosphate + FAD <=> Glycerone phosphate + FADH2 (R00848, EC 1.1.5.3). Catalysed by glycerol-3-phosphate dehydrogenase: glpA (ETAC_14850), glpD (ETAC_15800); glycerol-3-phosphate dehydrogenase subunit C: glpC (ETAC_14840).

## Other genes on the map
- ETAC_14845: anaerobic glycerol-3-phosphate dehydrogenase subunit

This pathway is Glycerophospholipid metabolism - Edwardsiella piscicida C07-087.
KEGG pathway etc00564
Class: Metabolism > Lipid metabolism

## Modules complete in this genome
- Phosphatidylethanolamine (PE) biosynthesis, PA => PS => PE (M00093)
